One subsystem of Nitrosomonas_europaea_ATCC_19718_SEED_model (chaplenf/microBiome-v2.1), a genome-scale metabolic model of Nitrosomonas europaea ATCC 19718: 7 reactions and 7 genes.
The model file names no subsystems; reactions are grouped by the subsystem or pathway that their identifiers have in BiGG, VMH, KEGG or MetaCyc, so a group may be only a fragment of its pathway.

1. rxn05144
   L-Glutamine + Glyceraldehyde3-phosphate + D-Ribulose5-phosphate => 3 H2O + Phosphate + Pyridoxal phosphate + L-Glutamate + 2 H+  (cytosol)
   Genes: peg.840 and peg.841

2. O-Phospho-4-hydroxy-L-threonine:2-oxoglutarate aminotransferase, EC 2.6.1.52
   2-Oxoglutarate + 4-(Phosphonooxy)-threonine <=> L-Glutamate + 2-Oxo-3-hydroxy-4-phosphobutanoate  (cytosol)
   Genes: peg.319

3. NAD-dependent threonine 4-phosphate dehydrogenase, EC 1.1.1.262
   NADH_C21H27N7O14P2 + 4-(Phosphonooxy)-threonine <=> NADH + H+ + 2-Amino-3-oxo-4-phosphonooxybutyrate  (cytosol)
   Genes: peg.856

4. rxn05116
   H+ + 2-Amino-3-oxo-4-phosphonooxybutyrate => CO2 + 3-Amino-2-oxopropyl phosphate  (cytosol)

5. pyridoxine 5'-phosphate synthase, EC 2.6.99.2
   1-deoxy-D-xylulose5-phosphate + 3-Amino-2-oxopropyl phosphate => 2 H2O + Phosphate + 2 H+ + Pyridoxine phosphate  (cytosol)
   Genes: peg.2218

6. O-Phospho-4-hydroxy-L-threonine phospho-lyase (adding water), EC 4.2.3.1
   H2O + 4-(Phosphonooxy)-threonine => Phosphate + H+ + 4-Hydroxy-L-threonine  (cytosol)
   Genes: peg.2264

7. D-erythrose 4-phosphate:NAD+ oxidoreductase, EC 1.2.1.72
   H2O + NADH_C21H27N7O14P2 + D-Erythrose4-phosphate <=> NADH + 2 H+ + 4-Phosphoerythronate  (cytosol)
   Genes: peg.313

Genes: peg.840, peg.841, peg.319, peg.856, peg.2264, peg.2218, peg.313

Subsystem: Vitamin B6 metabolism